One subsystem of AGORA2 Photorhabdus luminescens NBAII H75HRPL105, a genome-scale metabolic model of Photorhabdus luminescens NBAII H75HRPL105, version 2.01: 9 reactions and 9 genes.
Reactions are grouped by the subsystem they have in other AGORA2 strains.

1. Ferrochelatase, Cytosol
   Fe2+ + Protoporphyrin → 2 proton + Protoheme  (cytoplasm)
   Genes: X537_RS03100
   MetaNetX MNXR70157

2. Heme O synthase, EC 2.5.1.-
   Farnesyl diphosphate + Water + Protoheme → Heme O + Diphosphate  (cytoplasm)
   Genes: X537_RS00715
   MetaNetX MNXR83103

3. glutamate-1-semialdehyde aminotransferase, EC 5.4.3.8
   L-Glutamate 1-semialdehyde ⇌ 5-Amino-4-oxopentanoate  (cytoplasm)
   Genes: X537_RS07755 or X537_RS08515
   MetaNetX MNXR2422

4. Porphobilinogen Synthase, EC 4.2.1.24
   2 5-Amino-4-oxopentanoate → 2 Water + proton + Porphobilinogen  (cytoplasm)
   Genes: X537_RS17950
   Rhea 24067; KEGG R00036; MetaNetX MNXR103095

5. Hydroxymethylbilane Synthase, EC 2.5.1.61, 4.3.1.8
   Water + 4 Porphobilinogen → Hydroxymethylbilane + 4 Ammonium  (cytoplasm)
   Genes: X537_RS09580
   Rhea 13188; KEGG R00084; MetaNetX MNXR100658

6. Uroporphyrinogen-Iii Synthase, EC 4.2.1.75
   Hydroxymethylbilane → Water + Uroporphyrinogen III  (cytoplasm)
   Genes: X537_RS09575
   KEGG R03165; MetaNetX MNXR105139

7. Uroporphyrinogen Decarboxylase (Uroporphyrinogen Iii), EC 4.1.1.37
   4 proton + Uroporphyrinogen III → 4 Carbon dioxide + Coproporphyrinogen III  (cytoplasm)
   Genes: X537_RS21675
   KEGG R03197; MetaNetX MNXR105140

8. Coproporphyrinogen Oxidase (O2 Required), EC 1.3.3.3
   Coproporphyrinogen III + 2 proton + O2 → 2 Carbon dioxide + 2 Water + Protoporphyrinogen IX  (cytoplasm)
   Genes: X537_RS11725
   Rhea 18260; KEGG R03220; MetaNetX MNXR96880

9. uroporphyrinogen decarboxylase (uroporphyrinogen I), EC 4.1.1.37
   UroporphyrinogenI + 4 proton → 4 Carbon dioxide + Coproporphyrinogen I  (cytoplasm)
   Genes: X537_RS21675
   MetaNetX MNXR5289

Genes: X537_RS11725, X537_RS03100, X537_RS07755, X537_RS08515, X537_RS00715, X537_RS09580, X537_RS17950, X537_RS09575, X537_RS21675

Subsystem: Heme synthesis